CS_bin_18_pep (JianfengLiu1/Biohydrogen_GEMs_iMeta): Polyprenyl Metabolism
Organism: an organism or community that the file does not name
4 reactions and 3 genes.
The model file names no subsystems; reactions are grouped by the subsystem or pathway that their identifiers have in BiGG, VMH, KEGG or MetaCyc, so a group may be only a fragment of its pathway.

- 2-C-methyl-D-erythritol 2,4-cyclodiphosphate + 2 Reduced ferredoxin -> 2 Oxidized ferredoxin + H2O + Hmbpp c in the cytosol. HMEDS, encoded by CS_bin_18_GM000923.
- 2 H+ + Hmbpp c + NADH -> H2O + Isopentenyl diphosphate + NAD+ in the cytosol. HMEDR, encoded by CS_bin_18_GM000060.
- Farnesyl diphosphate + 7 Isopentenyl diphosphate -> All trans Decaprenyl diphosphate + 7 Diphosphate in the cytosol. Decaprenyl synthase (EC 2.5.1.91), encoded by CS_bin_18_GM000920. Rhea 27802, 27803; KEGG R09249; MetaNetX MNXR97778.
- All trans Decaprenyl diphosphate + Isopentenyl diphosphate + H+ -> Diphosphate + Undecaprenyl diphosphate in the cytosol. Undecaprenyl-diphosphate synthase, encoded by CS_bin_18_GM000920. MetaNetX MNXR105052.

Genes: CS_bin_18_GM000920, CS_bin_18_GM000060, CS_bin_18_GM000923